Burkholderia cepacia R1808 SEED model (ModelSEED/ProjectNotebooks), a genome-scale metabolic model of Burkholderia cepacia: subsystems with one or two reactions

Ribitol, Xylitol, Arabitol, Mannitol and Sorbitol utilization
1. ATP:D-xylulose 5-phosphotransferase, EC 2.7.1.17
   ATP + D-Lyxulose ⇌ ADP + D-Xylulose5-phosphate  (cytosol)
   Genes: peg.4851 or peg.5138 or peg.5624

CMP-N-acetylneuraminate Biosynthesis
1. UDP-N-acetyl-D-glucosamine 2-epimerase, EC 5.1.3.14
   H2O + UDP-N-acetylglucosamine ⇌ UDP + N-Acetyl-D-mannosamine  (cytosol)
   Genes: peg.1715 or peg.2345 or peg.67

Acetoin, butanediol metabolism
1. (R,R)-Butane-2,3-diol:NAD+ oxidoreductase, EC 1.1.1.4
   NAD + BDOH ⇌ NADH + H+ + ACTN  (cytosol)
   Genes: peg.3664
2. (S,S)-Butane-2,3-diol:NAD+ oxidoreductase, EC 1.1.1.76
   NAD + (S,S)-2,3-Butanediol ⇌ NADH + H+ + (S)-Acetoin  (cytosol)
   Genes: peg.3664

Dihydroxyacetone kinases
1. ATP:glycerone phosphotransferase, EC 2.7.1.29
   ATP + Glycerone ⇌ ADP + Glycerone-phosphate  (cytosol)
   Genes: peg.4887

Entner-Doudoroff Pathway
1. D-gluconate hydro-lyase, EC 4.2.1.39
   GLCN → H2O + 2-keto-3-deoxygluconate  (cytosol)
   Genes: peg.5463
2. 6-Phospho-D-glucono-1,5-lactone lactonohydrolase, EC 3.1.1.31
   H2O + 6-phospho-D-glucono-1-5-lactone ⇌ H+ + 6-Phospho-D-gluconate  (cytosol)
   Genes: peg.1787

Lactose and Galactose Uptake and Utilization
1. Lactose galactohydrolase, EC 3.2.1.108
   H2O + LACT ⇌ D-Glucose + Galactose  (cytosol)
   Genes: peg.31 or peg.4539

Methicillin resistance in Staphylococci
1. UDP-N-acetylmuramoyl-L-alanyl-D-glutamate:meso-2,6-, EC 6.3.2.13
   ATP + meso-2,6-Diaminopimelate + UDP-N-acetylmuramoyl-L-alanyl-D-glutamate → ADP + Phosphate + H+ + UDP-N-acetylmuramoyl-L-alanyl-D-gamma-glutamyl-meso-2-6-diaminopimelate  (cytosol)
   Genes: peg.5392

Xylose utilization
1. D-Xylose ketol-isomerase, EC 5.3.1.5
   Xylose ⇌ D-Lyxulose  (cytosol)
   Genes: peg.4850
2. D-Xylonate hydro-lyase, EC 4.2.1.82
   D-Xylonate → H2O + 2-Dehydro-3-deoxy-D-xylonate  (cytosol)
   Genes: peg.529

Lysine degradation
1. L-Lysine carboxy-lyase, EC 4.1.1.18
   L-Lysine + H+ → CO2 + Cadaverine  (cytosol)
   Genes: peg.3074

Colanic acid biosynthesis
1. GDP-L-fucose:NADP+ 4-oxidoreductase (3,5-epimerizing), EC 1.1.1.271
   NADP + GDP-L-fucose ⇌ NADPH + H+ + GDP-4-dehydro-D-rhamnose  (cytosol)
   Genes: peg.2704

D-Tagatose and Galactitol Utilization
1. ATP:D-tagatose-6-phosphate 1-phosphotransferase, EC 2.7.1.11
   ATP + D-Tagatose 6-phosphate ⇌ ADP + D-Tagatose 1,6-biphosphate  (cytosol)
   Genes: peg.2870

Butanol Biosynthesis
1. (S)-3-Hydroxybutanoyl-CoA hydro-lyase, EC 4.2.1.17
   (S)-3-Hydroxybutyryl-CoA ⇌ H2O + Crotonyl-CoA  (cytosol)
   Genes: peg.2370 or peg.2372 or peg.3096 or peg.4070 or peg.4766 or peg.5761 or peg.924
2. (S)-3-Hydroxybutanoyl-CoA:NADP+ oxidoreductase, EC 1.1.1.157
   NADP + (S)-3-Hydroxybutyryl-CoA ⇌ NADPH + H+ + Acetoacetyl-CoA  (cytosol)
   Genes: peg.487

Fructose utilization
1. ATP:D-fructose-1-phosphate 6-phosphotransferase, EC 2.7.1.56
   ATP + D-fructose-1-phosphate ⇌ ADP + D-fructose-1,6-bisphosphate  (cytosol)
   Genes: peg.2870

D-galactonate catabolism
1. ATP:2-dehydro-3-deoxy-galactonokinase, EC 2.7.1.58
   ATP + 2-Dehydro-3-deoxy-D-galactonate ⇌ ADP + 2-Dehydro-3-deoxy-D-galactonate 6-phosphate  (cytosol)
   Genes: peg.3703
2. 2-Dehydro-3-deoxy-D-galactonate-6-phosphate, EC 4.1.2.21
   2-Dehydro-3-deoxy-D-galactonate 6-phosphate ⇌ Pyruvate + Glyceraldehyde3-phosphate  (cytosol)
   Genes: peg.3705

Mannose Metabolism
1. GDP:D-mannose-1-phosphate guanylyltransferase, EC 2.7.7.22
   GDP + D-Mannose1-phosphate ⇌ Phosphate + H+ + GDP-mannose  (cytosol)
   Genes: peg.1251 or peg.2710
2. D-Mannose-6-phosphate ketol-isomerase, EC 5.3.1.8
   D-mannose-6-phosphate ⇌ D-fructose-6-phosphate  (cytosol)
   Genes: peg.1251 or peg.2710

Protein Acetylation and Deacetylation in Bacteria
1. Acetate:CoA ligase (AMP-forming), EC 6.2.1.1
   ATP + CoA + Acetate + H+ ⇌ PPi + AMP + Acetyl-CoA  (cytosol)
   Genes: peg.2135 or peg.3199

Biphenyl Degradation
1. 2-oxopent-4-enoate hydratase, EC 4.2.1.80
   H2O + Oxopent-4-enoate → 4-Hydroxy-2-oxovalerate  (cytosol)
   Genes: peg.3124 or peg.478
2. 4-hydroxy-2-oxopentanoate pyruvate-lyase, EC 4.1.3.39
   Pyruvate + Acetaldehyde ⇌ 4-Hydroxy-2-oxovalerate  (cytosol)
   Genes: peg.3126 or peg.6200

Di-Inositol-Phosphate biosynthesis
1. myo-Inositol 1-phosphate phosphahydrolase, EC 3.1.3.25
   H2O + Inositol 1-phosphate → Phosphate + H+ + L-Inositol  (cytosol)
   Genes: peg.2820

Glycine cleavage system
1. glycine:lipoylprotein oxidoreductase (decarboxylating and, EC 1.4.4.2
   Glycine + H+ + Lipoylprotein → CO2 + S-Aminomethyldihydrolipoylprotein  (cytosol)
   Genes: peg.4728
2. S-aminomethyldihydrolipoylprotein:(6S)-tetrahydrofolate, EC 2.1.2.10
   Tetrahydrofolate + S-Aminomethyldihydrolipoylprotein → NH3 + 5-10-Methylenetetrahydrofolate + Dihydrolipolprotein  (cytosol)
   Genes: peg.4726 and peg.4727

Protection from Reactive Oxygen Species
1. Superoxide:superoxide oxidoreductase, EC 1.15.1.1
   2 O2- → O2 + H2O2  (cytosol)
   Genes: peg.3833 or peg.5712
2. hydrogen-peroxide:hydrogen-peroxide oxidoreductase, EC 1.11.1.6
   2 H2O2 → 2 H2O + O2  (cytosol)
   Genes: peg.2464 or peg.2496 or peg.397 or peg.4606 or peg.6556 or peg.786

Calvin-Benson cycle
1. Sedoheptulose 1,7-bisphosphate D-glyceraldehyde-3-phosphate-lyase, EC 4.1.2.13
   Sedoheptulose 1,7-bisphosphate ⇌ Glycerone-phosphate + D-Erythrose4-phosphate  (cytosol)
   Genes: peg.5114

Menaquinone and Phylloquinone Biosynthesis
1. rxn04674, EC 2.1.1.-
   S-Adenosyl-L-methionine + Demethylphylloquinone → S-Adenosyl-homocysteine + H+ + Vitamin K1  (cytosol)
   Genes: peg.2384 or peg.3993

Lipid A-Ara4N pathway ( Polymyxin resistance )
1. UDPglucose:NAD+ oxidoreductase, EC 1.1.1.22
   H2O + 2 NAD + UDP-glucose ⇌ 2 NADH + 3 H+ + UDPglucuronate  (cytosol)
   Genes: peg.2560 or peg.2703

Pterin biosynthesis
1. L-phenylalanine,tetrahydrobiopterin:oxygen, EC 1.14.16.1
   O2 + L-Phenylalanine + Tetrahydrobiopterin → L-Tyrosine + 4a-Hydroxytetrahydrobiopterin  (cytosol)
   Genes: peg.3940
2. 4a-hydroxytetrahydrobiopterin hydro-lyase, EC 4.2.1.96
   4a-Hydroxytetrahydrobiopterin ⇌ H2O + Dihydrobiopterin  (cytosol)
   Genes: peg.3941

Chorismate Synthesis
1. Chorismate pyruvatemutase, EC 5.4.99.5
   Chorismate → Prephenate  (cytosol)
   Genes: peg.2568 or peg.2605

tRNA modification Archaea Henri
1. GTP 7,8-8,9-dihydrolase, EC 3.5.4.16
   H2O + GTP → Formate + H+ + 7,8-Dihydroneopterin 3'-triphosphate  (cytosol)
   Genes: peg.3609 or peg.6282 or peg.754

Teichoic and lipoteichoic acids biosynthesis
1. Undecaprenyl-diphosphate phosphohydrolase, EC 3.6.1.27
   H2O + Bactoprenyl diphosphate → Phosphate + H+ + Undecaprenylphosphate  (cytosol)
   Genes: peg.1753 or peg.4540

D-ribose utilization
1. ATP:D-ribose 5-phosphotransferase, EC 2.7.1.15
   ATP + D-Ribose ⇌ ADP + ribose-5-phosphate  (cytosol)
   Genes: peg.4133 or peg.4805
2. D-Ribose-5-phosphate ketol-isomerase, EC 5.3.1.6
   ribose-5-phosphate ⇌ D-Ribulose5-phosphate  (cytosol)
   Genes: peg.4755

Carotenoids
1. Dimethylallyl-diphosphate:isopentenyl-diphosphate, EC 2.5.1.1
   Isopentenyldiphosphate + DMAPP → PPi + Geranyldiphosphate  (cytosol)
   Genes: peg.6284
2. Geranyl-diphosphate:isopentenyl-diphosphate geranyltrans-transferase, EC 2.5.1.1
   Isopentenyldiphosphate + Geranyldiphosphate → PPi + Farnesyldiphosphate  (cytosol)
   Genes: peg.6284

Fermentations: Lactate
1. (R)-Lactate:NAD+ oxidoreductase, EC 1.1.1.28
   NAD + D-Lactate ⇌ NADH + Pyruvate + H+  (cytosol)
   Genes: peg.5300

Nudix proteins (nucleoside triphosphate hydrolases)
1. dUTP nucleotidohydrolase, EC 3.6.1.19
   H2O + dUTP → PPi + dUMP  (cytosol)
   Genes: peg.4339

One-carbon metabolism by tetrahydropterines
1. 10-Formyltetrahydrofolate amidohydrolase, EC 3.5.1.10
   H2O + 10-Formyltetrahydrofolate → Formate + H+ + Tetrahydrofolate  (cytosol)
   Genes: peg.1545 or peg.5607
2. 5-Formyltetrahydrofolate cyclo-ligase (ADP-forming), EC 6.3.3.2
   ATP + 5-Formyltetrahydrofolate → ADP + Phosphate + 5-10-Methenyltetrahydrofolate  (cytosol)
   Genes: peg.1041

Threonine anaerobic catabolism gene cluster
1. ATP:acetate phosphotransferase, EC 2.7.2.1
   ATP + H+ + Propionate ⇌ ADP + Propionyl phosphate  (cytosol)
   Genes: peg.5296 or peg.5511 or peg.6412

N-linked Glycosylation in Bacteria
1. UDPglucose 4-epimerase, EC 5.1.3.2
   UDP-glucose ⇌ UDP-galactose  (cytosol)
   Genes: peg.1726 or peg.1834

Urea decomposition
1. Urea:carbon-dioxide ligase (ADP-forming), EC 6.3.4.6
   ATP + Urea + H2CO3 → ADP + Phosphate + H+ + Allophanate  (cytosol)
   Genes: peg.551

Benzoate degradation
1. cis-1,2-dihydroxycyclohexa-3,5-diene-1-carboxylate:NAD+, EC 1.3.1.25
   NAD + cis-1,2-dihydroxybenzoate → NADH + CO2 + Catechol  (cytosol)
   Genes: peg.851

Glutathione synthesis
1. L-Glutamate:L-cysteine gamma-ligase (ADP-forming), EC 6.3.2.2
   ATP + L-Glutamate + L-Cysteine → ADP + Phosphate + H+ + gamma-Glutamylcysteine  (cytosol)
   Genes: peg.6172
2. gamma-L-Glutamyl-L-cysteine:glycine ligase (ADP-forming), EC 6.3.2.3
   ATP + Glycine + gamma-Glutamylcysteine → ADP + Phosphate + GSH + H+  (cytosol)
   Genes: peg.4057

Trehalose Uptake and Utilization
1. alpha,alpha-Trehalose glucohydrolase, EC 3.2.1.28
   H2O + TRHL ⇌ 2 D-Glucose  (cytosol)
   Genes: peg.5292

Serine-glyoxylate cycle
1. L-Serine:pyruvate aminotransferase, EC 2.6.1.51
   Pyruvate + L-Serine ⇌ L-Alanine + Hydroxypyruvate  (cytosol)
   Genes: peg.5775
2. 5,10-Methenyltetrahydrofolate 5-hydrolase(decyclizing), EC 3.5.4.9
   H2O + 5-10-Methenyltetrahydrofolate ⇌ H+ + 10-Formyltetrahydrofolate  (cytosol)
   Genes: peg.3356

Respiratory dehydrogenases 1
1. (R)-Lactate:ferricytochrome-c 2-oxidoreductase, EC 1.1.2.4
   2 Cytochrome c3+ + D-Lactate ⇌ Pyruvate + 2 H+ + 2 Cytochrome c2+  (cytosol)
   Genes: peg.2836

Siderophore enterobactin biosynthesis and ferric enterbactin transport
1. Isochorismate pyruvate-hydrolase, EC 3.3.2.1
   H2O + Isochorismate → Pyruvate + 2,3-Dihydro-2,3-dihydroxybenzoate_C7H7O4  (cytosol)
   Genes: peg.3470

Propanediol utilization
1. acetyl-CoA:phosphate acetyltransferase, EC 2.3.1.8
   Phosphate + H+ + Propionyl-CoA ⇌ CoA + Propionyl phosphate  (cytosol)
   Genes: peg.5297 or peg.5510

Formate dehydrogenase
1. Formate:NAD+ oxidoreductase, EC 1.2.1.2
   NAD + Formate → NADH + CO2  (cytosol)
   Genes: peg.1645 or peg.1818 or peg.1819 or peg.2364 or peg.3599 or peg.5400 or peg.7229

Ethanolamine utilization
1. Ethanolamine ammonia-lyase, EC 4.3.1.7
   Aminoethanol → NH3 + Acetaldehyde  (cytosol)
   Genes: peg.4742 or peg.4743

Central meta-cleavage pathway of aromatic compound degradation
1. 2,3-dihydroxycinnamate 1,2-dioxygenase, EC 1.13.11.16
   O2 + 2,3-dihydroxicinnamic acid → H+ + 2-Hydroxy-6-ketononatrienedioate  (cytosol)
   Genes: peg.3123
2. 2,3-dihydroxypheylpropionate 1,2-dioxygenase, EC 1.13.11.16
   O2 + 2,3-Dihydroxyphenylpropanoate → H+ + 2-Hydroxy-6-oxonona-2,4-diene-1,9-dioate  (cytosol)
   Genes: peg.3123

tRNA processing
1. Uracil hydro-lyase (adding D-ribose 5-phosphate), EC 4.2.1.70
   Uracil + ribose-5-phosphate ⇌ H2O + Pseudouridine 5'-phosphate  (cytosol)
   Genes: (peg.1413 and peg.4099 and peg.4311 and peg.4643) or (peg.1846 and peg.6089)

Terminal cytochrome C oxidases
1. Ferrocytochrome-c:oxygen oxidoreductase, EC 1.9.3.1
   O2 + 4 H+ + 4 Cytochrome c2+ ⇌ 2 H2O + 4 Cytochrome c3+  (cytosol)
   Genes: peg.4037 or peg.4040 or peg.4041 or peg.847 or peg.848

D-Galacturonate Utilization
1. ATP:2-dehydro-3-deoxy-D-gluconate 6-phosphotransferase, EC 2.7.1.45
   ATP + 2-keto-3-deoxygluconate ⇌ ADP + 2-Keto-3-deoxy-6-phosphogluconate  (cytosol)
   Genes: peg.1421

Transport of Nickel and Cobalt
1. Urea amidohydrolase, EC 3.5.1.5
   H2O + 2 H+ + Urea → CO2 + 2 NH3  (cytosol)
   Genes: peg.1737 and peg.1738 and peg.1739

Glyoxylate Synthesis
1. Isocitrate glyoxylate-lyase, EC 4.1.3.1
   Isocitrate ⇌ Succinate + Glyoxalate  (cytosol)
   Genes: peg.2994 or peg.5529